Path2Models BMID000000140565: Terpenoid backbone biosynthesis
Organism: Yersinia enterocolitica subsp. palearctica serotype O:9 / biotype 3 (strain 105.5R(r))
14 reactions and 10 genes.
The model assigns no subsystems; reactions are grouped by the KEGG pathway of their KEGG reaction, so a group may be only a fragment of its pathway. Arrows are two-way because the pipeline did not curate directions.

- H(+) + pyruvate + D-glyceraldehyde 3-phosphate <=> CO(2) + 1-deoxy-D-xylulose 5-phosphate(2-) in the intracellular. 1-Deoxy-D-xylulose-5-phosphate pyruvate-lyase (carboxylating) (EC 2.2.1.7), encoded by YE105_C1109.
- H(+) + NADPH + 1-deoxy-D-xylulose 5-phosphate(2-) <=> 2-C-methyl-D-erythritol 4-phosphate(2-) + NADP(+) in the intracellular. 1-Deoxy-D-xylulose-5-phosphate isomeroreductase (EC 1.1.1.267), encoded by YE105_C0974.
- H(+) + diphosphate(3-) + 4-CDP-2-C-methyl-D-erythritol(2-) <=> H(+) + 2-C-methyl-D-erythritol 4-phosphate(2-) + CTP(3-) in the intracellular. CTP: 2-C-Methyl-D-erythritol 4-phosphate cytidylyltransferase (EC 2.7.7.60), encoded by YE105_C0741.
- Dimethylallyl diphosphate + H2O + NADP(+) <=> H(+) + NADPH + 1-hydroxy-2-methyl-2-(E)-butenyl 4-diphosphate in the intracellular. dimethyallyl diphosphate:NADP+ oxidoreductase (EC 1.17.1.2), encoded by YE105_C0624.
- H(+) + 2-C-methyl-D-erythritol 2,4-cyclic diphosphate(2-) + 2 reduced ferredoxin <=> 2 oxidized ferredoxin + H2O + 1-hydroxy-2-methyl-2-(E)-butenyl 4-diphosphate in the intracellular. (E)-4-hydroxy-3-methylbut-2-en-1-yl-diphosphate:oxidized ferredoxin oxidoreductase (hydrating) (EC 1.17.7.1), encoded by YE105_C3016.
- Dimethylallyl diphosphate + H2O + NAD(+) <=> H(+) + NADH(2-) + 1-hydroxy-2-methyl-2-(E)-butenyl 4-diphosphate in the intracellular. R08210 (EC 1.17.1.2), encoded by YE105_C0624.
- H2O + NADP(+) + Isopentenyl diphosphate <=> H(+) + NADPH + 1-hydroxy-2-methyl-2-(E)-butenyl 4-diphosphate in the intracellular. isopentenyl-diphosphate:NAD(P)+ oxidoreductase (EC 1.17.1.2), encoded by YE105_C0624.
- H2O + NAD(+) + Isopentenyl diphosphate <=> H(+) + NADH(2-) + 1-hydroxy-2-methyl-2-(E)-butenyl 4-diphosphate in the intracellular. isopentenyl-diphosphate:NAD+ oxidoreductase (EC 1.17.1.2), encoded by YE105_C0624.
- H(+) + 4-CDP-2-C-methyl-D-erythritol 2-phosphate + ADP <=> 4-CDP-2-C-methyl-D-erythritol(2-) + ATP in the intracellular. ATP:4-(Cytidine 5'-diphospho)-2-C-methyl-D-erythritol 2-phosphotransferase (EC 2.7.1.148), encoded by YE105_C1826.
- 4-CDP-2-C-methyl-D-erythritol 2-phosphate <=> 2-C-methyl-D-erythritol 2,4-cyclic diphosphate(2-) + CMP in the intracellular. 2-Phospho-4-(cytidine 5'-diphospho)-2-C-methyl-D-erythritol CMP-lyase (cyclizing) (EC 4.6.1.12), encoded by YE105_C0740.
- Dimethylallyl diphosphate + Isopentenyl diphosphate <=> Geranyl diphosphate + diphosphate(3-) in the intracellular. GPPSYN-RXN (EC 2.5.1.1, 2.5.1.10, 2.5.1.29), encoded by YE105_C1110.
- Geranyl diphosphate + Isopentenyl diphosphate <=> diphosphate(3-) + Farnesyl diphosphate in the intracellular. Geranyl-diphosphate:isopentenyl-diphosphate geranyltrans-transferase (EC 2.5.1.1, 2.5.1.10, 2.5.1.29), encoded by YE105_C1110.
- Farnesyl diphosphate + 8 Isopentenyl diphosphate <=> 8 diphosphate(3-) + Undecaprenyl diphosphate in the intracellular. (2E,6E)-farnesyl-diphosphate:isopentenyl-diphosphate cistransferase (adding 8 isopentenyl units) (EC 2.5.1.31), encoded by YE105_C0975.
- Farnesyl diphosphate + 5 Isopentenyl diphosphate <=> 5 diphosphate(3-) + all-trans-Octaprenyl diphosphate in the intracellular. (2E,6E)-farnesyl-diphosphate:isopentenyl-diphosphate farnesyltranstransferase (adding 5 isopentenyl units) (EC 2.5.1.90), encoded by YE105_C0438.